Glyoxylate and dicarboxylate metabolism in Francisella tularensis subsp. tularensis WY96-3418
Subsystem of 418136.12 (emmamglass/PATHGENN), a genome-scale metabolic model of Francisella tularensis subsp. tularensis WY96-3418. It holds 5 reactions and 19 genes.
The model file names no subsystems; reactions are grouped by the subsystem or pathway that their identifiers have in BiGG, VMH, KEGG or MetaCyc, so a group may be only a fragment of its pathway.
Gene identifiers with a prefix, such as ftd:AS84_46, appear to be sequence matches in KEGG and can belong to other species.

- 10-Formyltetrahydrofolate + H2O ⇌ Formate + H+ + Tetrahydrofolate in the cytosol. Formyltetrahydrofolate Hydrolase (EC 3.5.1.10), encoded by ftd:AS84_46 or ftq:RO31_0817.
- NAD + Formate → NADH + CO2 in the cytosol. Nad+ Oxidoreductase (EC 1.17.1.9, 1.2.1.2), encoded by ftn:FTN_1719 or hth:HTH_1680 or ftu:FTT_1698c.
- Glycine + NAD + Tetrahydrofolate ⇌ NADH + CO2 + NH3 + 5-10-Methylenetetrahydrofolate in the cytosol. Aminomethyltransferase (EC 1.4.4.2, 1.8.1.4, 2.1.2.10), encoded by bsed:DN745_17140 or ftw:FTW_1666 or ftw:FTW_1663 or stj:SALIVA_0696 or ftw:FTW_0609 or ftu:FTT_0408 or ftw:FTW_0810 or ftu:FTT_0409.
- 2-Phosphoglycolate + H2O → Phosphate + Glycolate in the cytosol. Phosphoglycolate Phosphatase, Glyoxysomal (EC 3.1.3.18), encoded by ftq:RO31_0555.
- O2 + Glycolate → H2O2 + Glyoxalate in the cytosol. (S)-2-Hydroxy-Acid Oxidase (EC 1.1.3.15), encoded by ftc:DA46_2021 or ftq:RO31_1351 or ftc:DA46_2022 or ftq:RO31_0587 or nfn:NFRAN_1443.